Galactose metabolism in Salmonella enterica subsp enterica serovar Agona str 65 H 72
Subsystem of AGORA2 Salmonella enterica subsp enterica serovar Agona str 65 H 72, a genome-scale metabolic model of Salmonella enterica subsp enterica serovar Agona str 65 H 72, version 2.01. It holds 10 reactions and 21 genes.

1. 2-dehydro-3-deoxy-6-phosphogalactonate aldolase, EC 4.1.2.21
   2-Dehydro-3-deoxy-D-galactonate 6-phosphate <-> Glyceraldehyde 3-phosphate + Pyruvate  (cytosol)
   Genes: SA65_RS11870

2. galactose-6-phosphate isomerase, EC 5.3.1.26
   6-Phospho-D-galactose <-> D-Tagatose 6-phosphate  (cytosol)
   Genes: SA65_RS09655 or WP_000151705.1

3. Galactitol-1-phosphate dehydrogenase, EC 1.1.1.251
   Galactitol 1-phosphate + NAD+ <-> H+ + NADH + D-Tagatose 6-phosphate  (cytosol)
   Genes: (WP_000844173.1 or SA65_RS22410 or WP_000866539.1 or SA65_RS11630 or SA65_RS22400 or WP_000869376.1) or (SA65_RS22410 or WP_000844173.1 or SA65_RS22400 or SA65_RS11630 or WP_000869376.1 or WP_000866539.1)

4. Galactokinase, EC 2.7.1.6
   ATP + D-Galactose -> ADP + D-galactopyranose 1-phosphate + H+  (cytosol)
   Genes: WP_001049357.1 or SA65_RS27155

5. Galactose-1-Phosphate Uridylyltransferase, EC 2.7.7.10, 2.7.7.64
   D-galactopyranose 1-phosphate + H+ + UTP <-> Diphosphate + UDP-D-galactose(2-)  (cytosol)
   Genes: SA65_RS27150 or WP_000187473.1

6. UDPglucose 4-Epimerase, EC 5.1.3.2
   UDPglucose <-> UDP-D-galactose(2-)  (cytosol)
   Genes: SA65_RS21285 or WP_001265467.1 or SA65_RS27145

7. UDPglucose-Hexose-1-Phosphate Uridylyltransferase, EC 2.7.7.12
   D-galactopyranose 1-phosphate + UDPglucose <-> D-Glucose 1-phosphate + UDP-D-galactose(2-)  (cytosol)

8. UTP-Glucose-1-Phosphate Uridylyltransferase, EC 2.7.7.9
   D-Glucose 1-phosphate + H+ + UTP <-> Diphosphate + UDPglucose  (cytosol)
   Genes: SA65_RS21330 or WP_000729450.1 or WP_000981469.1 or SA65_RS15290

9. galactitol-1-phosphate:NAD+ oxidoreductase
   Galactitol 1-phosphate + NAD+ <-> L-Tagatose 6-phosphate + NADH  (cytosol)
   Genes: SA65_RS22410 or WP_000844173.1 or WP_000866539.1 or WP_000869376.1 or SA65_RS22400 or SA65_RS11630

10. 1,4-Lactone hydroxyacylhydrolase
   1,4-Lactone + H2O <-> 4-Hydroxyacid + H+  (cytosol)
   Genes: WP_000560527.1

Genes: SA65_RS11870, SA65_RS09655, WP_000151705.1, WP_001049357.1, SA65_RS27155, SA65_RS27150, WP_000187473.1, SA65_RS21330, WP_000729450.1, WP_000981469.1, SA65_RS15290, WP_000844173.1, SA65_RS22410, WP_000866539.1, SA65_RS11630, SA65_RS22400, WP_000869376.1, WP_000560527.1, SA65_RS21285, WP_001265467.1, SA65_RS27145